908337.3 (emmamglass/ProbioticsAndWomensHealth): Methane metabolism
Organism: Eremococcus coleocola ACS-139-V-Col8
5 reactions and 6 genes.
The model file names no subsystems; reactions are grouped by the subsystem or pathway that their identifiers have in BiGG, VMH, KEGG or MetaCyc, so a group may be only a fragment of its pathway.
The model names genes by KEGG entries, such as msi:Msm_0974. These are probably homologs, not this organism's own genes.

- 7,8-didemethyl-8-hydroxy-5-deazariboflavin + lactyl-(2)-diphospho-(5')-guanosine → 10-[(2S,3S,4R)-5-{[(1S)-1-carboxylatoethyl phosphonato]oxy}-2,3,4-trihydroxypentyl]-8-hydroxy- 2,4-dioxo-2H,3H,4H,10H-pyrimido[4,5-b]quinolin-3-ide + H+ + GMP in the cytosol. (2S)-Lactyl-2-Diphospho-5'-Guanosine:7,8-Didemethyl-8-Hydroxy-5-Deazariboflavin Lactylphosphotransferase (EC 2.7.8.28), encoded by msi:Msm_0974.
- Glycerone-phosphate + Glyceraldehyde3-phosphate ⇌ D-fructose-1,6-bisphosphate in the cytosol. Fructose-Bisphosphate Aldolase, Putative (EC 4.1.2.13), encoded by sau:SA2399.
- ATP + D-fructose-6-phosphate ⇌ D-fructose-1,6-bisphosphate + ADP + H+ in the cytosol. Phosphofructokinase (EC 2.7.1.11), encoded by abae:CL176_01835 or abae:CL176_07525.
- H2O + D-fructose-1,6-bisphosphate ⇌ Phosphate + D-fructose-6-phosphate in the cytosol. Fructose-1,6-Bisphosphatase, Putative / D-Fructose-1,6-Bisphosphate 1-Phosphohydrolase, Putative / Fbpase, Putative (EC 3.1.3.11), encoded by abae:CL176_10640.
- S-Formylglutathione + H2O ⇌ GSH + Formate + H+ in the cytosol. S-FORMYLGLUTATHIONE-HYDROLASE-RXN (EC 3.1.2.12), encoded by gps:C427_1937.

Genes: msi:Msm_0974, abae:CL176_01835, abae:CL176_07525, abae:CL176_10640, sau:SA2399, gps:C427_1937